AGORA2 Salmonella enterica subsp enterica serovar Enteritidis str CDC 2010K 1445: Valine, leucine, and isoleucine metabolism
Organism: Salmonella enterica subsp enterica serovar Enteritidis str CDC 2010K 1445
31 reactions and 33 genes.

1. acyl-CoA dehydrogenase (Isobutiryl-CoA), EC 1.3.8.1
   2 isobutyryl-CoA(4-) + O2 -> 2 2-Methylprop-2-enoyl-CoA + 2 Water  (cytosol)
   Genes: SEEE1445_RS45495

2. 2-Methylpropanoyl-coa[c]:(acceptor) 2,3-oxidoreductase, EC 1.3.8.1, 1.3.8.7, 1.3.99.12
   Flavin adenine dinucleotide oxidized + isobutyryl-CoA(4-) <-> 2-Methylprop-2-enoyl-CoA + Flavin adenine dinucleotide reduced  (cytosol)
   Genes: SEEE1445_RS31745

3. dihydroxy-acid dehydratase (2,3-dihydroxy-3-methylbutanoate), EC 4.2.1.9
   (R)-2,3-Dihydroxy-3-methylbutanoate -> 3-methyl-2-oxobutanoate + Water  (cytosol)
   Genes: 886717.3.82.peg or 886717.3.859.peg

4. 3-methyl-2-oxobutanoate synthase, EC 2.3.3.13, 4.1.3.12
   3-Carboxy-3-hydroxy-4-methylpentanoate + Coenzyme A + proton <-> 3-methyl-2-oxobutanoate + Acetyl-CoA + Water  (cytosol)
   Genes: 886717.3.3205.peg

5. Valine Transaminase, EC 2.6.1.42, 2.6.1.6
   2-Oxoglutarate + L-valine <-> 3-methyl-2-oxobutanoate + L-glutamate  (cytosol)
   Genes: 886717.3.81_18.peg

6. Valine-pyruvate aminotransferase, reversible, EC 2.6.1.66
   Pyruvate + L-valine <-> 3-methyl-2-oxobutanoate + L-alanine  (cytosol)
   Genes: 886717.3.262.peg

7. Isoleucine Transaminase, EC 2.6.1.42
   2-Oxoglutarate + L-isoleucine <-> 3-methyl-2-oxopentanoate + L-glutamate  (cytosol)
   Genes: 886717.3.81_18.peg

8. 2-oxoisovalerate dehydrogenase (acylating; 3-methyl-2-oxopentanoate), EC 1.2.1.25
   3-methyl-2-oxopentanoate + Coenzyme A + Nicotinamide adenine dinucleotide -> 2-methylbutanoyl-CoA(4-) + Carbon dioxide + Nicotinamide adenine dinucleotide - reduced  (cytosol)

9. (S)-2-methylbutanoyl-coa[c]:acceptor 2,3-oxidoreductase, EC 1.3.8.1, 1.3.8.7, 1.3.99.12
   2-methylbutanoyl-CoA(4-) + Flavin adenine dinucleotide oxidized <-> 2-methylcrotonoyl-CoA(4-) + Flavin adenine dinucleotide reduced  (cytosol)
   Genes: SEEE1445_RS31745

10. (S)-2-methylbutanoyl-CoA:oxygen 2,3-oxidoreductase, EC 1.3.8.1
   2 2-methylbutanoyl-CoA(4-) + O2 -> 2 2-methylcrotonoyl-CoA(4-) + 2 Water  (cytosol)
   Genes: SEEE1445_RS45495

11. Leucine Transaminase, EC 2.6.1.42, 2.6.1.6, 2.6.1.67
   2-Oxoglutarate + L-leucine <-> 4-methyl-2-oxopentanoate + L-glutamate  (cytosol)
   Genes: 886717.3.81_18.peg

12. 2-oxoisovalerate dehydrogenase (acylating; 4-methyl-2-oxopentaoate), EC 1.2.1.25
   4-methyl-2-oxopentanoate + Coenzyme A + Nicotinamide adenine dinucleotide <-> Carbon dioxide + Isovaleryl-CoA + Nicotinamide adenine dinucleotide - reduced  (cytosol)

13. 3 hydroxyisobutyrate dehydrogenase, EC 1.1.1.31
   3-hydroxy-2-methylpropanoate + Nicotinamide adenine dinucleotide -> 2-methyl-3-oxopropanoate + proton + Nicotinamide adenine dinucleotide - reduced  (cytosol)
   Genes: SEEE1445_RS24735 or SEEE1445_RS26420

14. (2R,3S)-3-methylmalate:NAD+ oxidoreductase
   D-erythro-3-Methylmalate + Nicotinamide adenine dinucleotide -> 2-Oxobutanoate + Carbon dioxide + Nicotinamide adenine dinucleotide - reduced  (cytosol)
   Genes: 886717.3.3204.peg

15. (S)-2-Aceto-2-hydroxybutanoate pyruvate-lyase (carboxylating), EC 2.2.1.6
   2-Oxobutanoate + Hydroxy ethyl Thiamin diphosphate <-> (S)-2-Aceto-2-hydroxybutanoate + Thiamine diphosphate  (cytosol)
   Genes: 886717.3.3207_6.peg or 886717.3.3208_7.peg or 886717.3.391_7.peg or 886717.3.392_6.peg or 886717.3.79_6.peg or 886717.3.80_7.peg

16. (S)-2-Aceto-2-hydroxybutanoate isomerase, EC 1.1.1.86, 5.4.99.3
   (S)-2-Aceto-2-hydroxybutanoate <-> (R)-3-Hydroxy-3-methyl-2-oxopentanoate  (cytosol)
   Genes: SEEE1445_RS24390

17. (R)-2,3-Dihydroxy-3-methylpentanoate:NADP+ oxidoreductase, EC 1.1.1.86
   (R)-2,3-Dihydroxy-3-methylpentanoate + Nicotinamide adenine dinucleotide phosphate <-> (R)-3-Hydroxy-3-methyl-2-oxopentanoate + proton + Nicotinamide adenine dinucleotide phosphate - reduced  (cytosol)
   Genes: SEEE1445_RS24390

18. ketol-acid reductoisomerase (2-Acetolactate), EC 1.1.1.86
   (S)-2-Aceto-2-hydroxybutanoate + proton + Nicotinamide adenine dinucleotide phosphate - reduced <-> (R)-2,3-Dihydroxy-3-methylpentanoate + Nicotinamide adenine dinucleotide phosphate  (cytosol)
   Genes: 886717.3.87.peg

19. Dihydroxy-acid dehydratase (2,3-dihydroxy-3-methylpentanoate), EC 4.2.1.9
   (R)-2,3-Dihydroxy-3-methylpentanoate -> 3-methyl-2-oxopentanoate + Water  (cytosol)
   Genes: 886717.3.82.peg or 886717.3.859.peg

20. pyruvatethiamin diphosphate acetaldehydetransferase, EC 2.2.1.6
   proton + Pyruvate + Thiamine diphosphate -> Carbon dioxide + Hydroxy ethyl Thiamin diphosphate  (cytosol)
   Genes: SEEE1445_RS26310 or ((SEEE1445_RS38905 or SEEE1445_RS25845 or SEEE1445_RS24350) and (SEEE1445_RS24355 or SEEE1445_RS25840 or SEEE1445_RS38910)) or SEEE1445_RS39095

21. 2-Acetolactate pyruvate-lyase (carboxylating), EC 2.2.1.6
   (S)-2-Acetolactate + Thiamine diphosphate <-> Hydroxy ethyl Thiamin diphosphate + Pyruvate  (cytosol)
   Genes: 886717.3.3207_6.peg or 886717.3.3208_7.peg or 886717.3.391_7.peg or 886717.3.392_6.peg or 886717.3.79_6.peg or 886717.3.80_7.peg

22. Lipoamide synthase, EC 1.2.4.1
   S-Acetyldihydrolipoamide + Thiamine diphosphate -> Hydroxy ethyl Thiamin diphosphate + lipoamide  (cytosol)
   Genes: SEEE1445_RS39095

23. 3-isopropylmalate dehydrogenase (EC 1.1.1.85)
   3-Carboxy-2-hydroxy-4-methylpentanoate + Nicotinamide adenine dinucleotide <-> 3-Carboxy-4-methyl-2-oxopentanoate + proton + Nicotinamide adenine dinucleotide - reduced  (cytosol)
   Genes: 886717.3.3204.peg

24. 2-Oxo-4-methyl-3-carboxypentanoate decarboxylation, EC 1.1.1.85
   3-Carboxy-4-methyl-2-oxopentanoate + proton -> 4-methyl-2-oxopentanoate + Carbon dioxide  (cytosol)

25. 3-isopropylmalate dehydratase, EC 4.2.1.33
   3-Carboxy-2-hydroxy-4-methylpentanoate <-> 2-Isopropylmaleate + Water  (cytosol)
   Genes: 886717.3.3202_16.peg or 886717.3.3203_15.peg or 886717.3.4610_16.peg or 886717.3.4611_15.peg

26. 2-isopropylmalate hydratase, EC 4.2.1.33
   2-Isopropylmaleate + Water <-> 3-Carboxy-3-hydroxy-4-methylpentanoate  (cytosol)
   Genes: 886717.3.3202_16.peg or 886717.3.3203_15.peg or 886717.3.4610_16.peg or 886717.3.4611_15.peg

27. ketol-acid reductoisomerase (2,3-dihydroxy-3-methylbutanoate), EC 1.1.1.86
   (R)-2,3-Dihydroxy-3-methylbutanoate + Nicotinamide adenine dinucleotide phosphate <-> (S)-2-Acetolactate + proton + Nicotinamide adenine dinucleotide phosphate - reduced  (cytosol)
   Genes: 886717.3.87.peg

28. (S)-2-Acetolactate isomerase, EC 5.4.99.3, 1.1.1.86
   (S)-2-Acetolactate <-> 2-Oxo-3-hydroxyisovalerate  (cytosol)
   Genes: 886717.3.87.peg

29. ketol-acid reductoisomerase (2,3-dihydroxy-3-methylbutanoate), EC 1.1.1.86
   (R)-2,3-Dihydroxy-3-methylbutanoate + Nicotinamide adenine dinucleotide phosphate <-> 2-Oxo-3-hydroxyisovalerate + proton + Nicotinamide adenine dinucleotide phosphate - reduced  (cytosol)
   Genes: 886717.3.87.peg

30. 2-Methylacetyl-CoA thiolase, EC 2.3.1.16
   2-methylacetoacetyl-CoA(4-) + Coenzyme A -> Acetyl-CoA + Propanoyl-CoA  (cytosol)
   Genes: SEEE1445_RS26415 or SEEE1445_RS24730

31. methylmalonate-semialdehyde dehydrogenase (propanol), EC 1.2.1.27
   Coenzyme A + Nicotinamide adenine dinucleotide + Propanal -> proton + Nicotinamide adenine dinucleotide - reduced + Propanoyl-CoA  (cytosol)
   Genes: SEEE1445_RS28855

Genes: SEEE1445_RS24390, SEEE1445_RS31745, 886717.3.3205.peg, 886717.3.3207_6.peg, 886717.3.3208_7.peg, 886717.3.391_7.peg, 886717.3.392_6.peg, 886717.3.79_6.peg, 886717.3.80_7.peg, SEEE1445_RS26310, SEEE1445_RS38905, SEEE1445_RS25845, SEEE1445_RS24350, SEEE1445_RS24355, SEEE1445_RS25840, SEEE1445_RS38910, SEEE1445_RS39095, SEEE1445_RS45495, 886717.3.87.peg, 886717.3.82.peg, 886717.3.859.peg, SEEE1445_RS24735, SEEE1445_RS26420, 886717.3.81_18.peg, 886717.3.3204.peg, 886717.3.3202_16.peg, 886717.3.3203_15.peg, 886717.3.4610_16.peg, 886717.3.4611_15.peg, SEEE1445_RS26415, SEEE1445_RS24730, SEEE1445_RS28855, 886717.3.262.peg